blankName (saracardoso/Metabolic_Models): Beta oxidation of di-unsaturated fatty acids (n-6) (mitochondrial)
Organism: Homo sapiens
19 reactions and 16 genes.

1. MAR03275, EC 1.3.8.7, 1.3.8.8, 1.3.8.9, 1.3.99.-
   FAD + linoleoyl-CoA -> FADH2 + trans,cis,cis-2,9,12-octadecatrienoyl-CoA  (mitochondria)
   Genes: ACADVL or ACADL or ACADM or ACAD9
   Evidence: PMID 8973539, 10407780, 11356167

2. MAR03277, EC 4.2.1.17
   H2O + trans,cis,cis-2,9,12-octadecatrienoyl-CoA -> (3S)-3-hydroxylinoleoyl-CoA  (mitochondria)
   Genes: HADHA and EHHADH and ECHS1
   Evidence: PMID 9920399, 10407780, 7923814, 9568246

3. MAR03278, EC 1.1.1.35, 1.1.1.211
   (3S)-3-hydroxylinoleoyl-CoA + NAD+ -> 3-oxolinoleoyl-CoA + H+ + NADH  (mitochondria)
   Genes: HSD17B10 and HADHA and HADH
   Evidence: PMID 7846063

4. MAR03279, EC 2.3.1.16, 1.1.1.211
   3-oxolinoleoyl-CoA + CoA -> acetyl-CoA + cis,cis-palmito-7,10-dienoyl-CoA  (mitochondria)
   Genes: HADHA and HADHB and ACAA2
   Evidence: PMID 10407780, 9920399, 7923814, 9568246

5. MAR03280, EC 1.3.8.7, 1.3.8.8, 1.3.8.9, 1.3.99.-
   cis,cis-palmito-7,10-dienoyl-CoA + FAD -> FADH2 + trans,cis,cis-2,7,10-hexadecatrienoyl-CoA  (mitochondria)
   Genes: ACADVL or ACADL or ACADM or ACAD9
   Evidence: PMID 8973539, 10407780, 11356167

6. MAR03281, EC 4.2.1.17
   H2O + trans,cis,cis-2,7,10-hexadecatrienoyl-CoA -> (3S)-3-hydroxy-cis,cis-palmito-7,10-dienoyl-CoA  (mitochondria)
   Genes: HADHA and EHHADH and ECHS1
   Evidence: PMID 9920399, 9568246, 7923814, 10407780, 7775433, 10407780

7. MAR03282, EC 1.1.1.35, 1.1.1.211
   (3S)-3-hydroxy-cis,cis-palmito-7,10-dienoyl-CoA + NAD+ -> 3-oxo-cis,cis-7,10-hexadecadienoyl-CoA + H+ + NADH  (mitochondria)
   Genes: HSD17B10 and HADHA and HADH
   Evidence: PMID 10407780, 7775433

8. MAR03283, EC 2.3.1.16, 1.1.1.211
   3-oxo-cis,cis-7,10-hexadecadienoyl-CoA + CoA -> acetyl-CoA + cis,cis-myristo-5,8-dienoyl-CoA  (mitochondria)
   Genes: HADHA and HADHB and ACAA2
   Evidence: PMID 10407780, 9568246, 7923814, 9920399, 7775433, 10407780

9. MAR03284, EC 1.3.8.7, 1.3.8.8, 1.3.8.9, 1.3.99.-
   cis,cis-myristo-5,8-dienoyl-CoA + FAD -> FADH2 + trans-2-cis,cis-5,8-tetradecatrienoyl-CoA  (mitochondria)
   Genes: ACADVL or ACADL or ACADM or ACAD9
   Evidence: PMID 8973539, 10407780, 11356167 Closed in the default model.

10. MAR03285, EC 4.2.1.17
   H2O + trans-2-cis,cis-5,8-tetradecatrienoyl-CoA -> 3(S)-hydroxy-(5Z,8Z)-tetradecadienoyl-CoA  (mitochondria)
   Genes: HADHA and EHHADH and ECHS1

11. MAR03286, EC 1.1.1.35, 1.1.1.211
   3(S)-hydroxy-(5Z,8Z)-tetradecadienoyl-CoA + NAD+ -> 3-oxo-cis,cis-5,8-tetradecadienoyl-CoA + H+ + NADH  (mitochondria)
   Genes: HSD17B10 and HADHA and HADH

12. MAR03287, EC 2.3.1.16, 1.1.1.211
   3-oxo-cis,cis-5,8-tetradecadienoyl-CoA + CoA -> acetyl-CoA + cis,cis-3,6-dodecadienoyl-CoA  (mitochondria)
   Genes: HADHA and HADHB and ACAA2

13. MAR03288, EC 5.3.3.8, 5.3.3.-
   cis,cis-3,6-dodecadienoyl-CoA -> trans,cis-lauro-2,6-dienoyl-CoA  (mitochondria)
   Genes: ECH1 or ECI1 or ECI2 or EHHADH
   Evidence: PMID 10407780

14. MAR03290, EC 4.2.1.17
   H2O + trans,cis-lauro-2,6-dienoyl-CoA -> (3S)-3-hydroxydodec-cis-6-enoyl-CoA  (mitochondria)
   Genes: HADHA and EHHADH and ECHS1
   Evidence: PMID 9920399, 10407780, 7923814, 9568246

15. MAR03292, EC 1.1.1.35, 1.1.1.211
   (3S)-3-hydroxydodec-cis-6-enoyl-CoA + NAD+ -> 3-oxolaur-6-cis-enoyl-CoA + H+ + NADH  (mitochondria)
   Genes: HSD17B10 and HADHA and HADH

16. MAR03293, EC 2.3.1.16, 1.1.1.211
   3-oxolaur-6-cis-enoyl-CoA + CoA -> 4-cis-decenoyl-CoA + acetyl-CoA  (mitochondria)
   Genes: HADHA and HADHB and ACAA2
   Evidence: PMID 7923814, 9920399, 10407780, 9568246

17. MAR03294, EC 1.3.8.7, 1.3.8.8, 1.3.8.9, 1.3.99.-
   4-cis-decenoyl-CoA + FAD -> 2-trans-4-cis-decadienoyl-CoA + FADH2  (mitochondria)
   Genes: ACADVL or ACADL or ACADM or ACAD9
   Evidence: PMID 8973539, 10407780, 11356167 Closed in the default model.

18. MAR03296, EC 1.3.1.34
   2-trans-4-cis-decadienoyl-CoA + H+ + NADH -> NAD+ + trans-3-decenoyl-CoA  (mitochondria)
   Genes: DECR1 or DECR2
   Evidence: PMID 7775433, 11356164 Closed in the default model.

19. MAR03298, EC 5.3.3.8
   (2E)-decenoyl-CoA <-> trans-3-decenoyl-CoA  (mitochondria)
   Genes: ECI1 or ECI2
   Evidence: PMID 11356164, 7775433

Genes: ACADVL, ACADL, ACADM, ACAD9, HADHA, EHHADH, ECHS1, HSD17B10, HADH, HADHB, ACAA2, ECH1, ECI1, ECI2, DECR1, DECR2